33945.8 (emmamglass/ProbioticsAndWomensHealth): Toluene degradation
Organism: Enterococcus avium
3 reactions and 3 genes.
The model file names no subsystems; reactions are grouped by the subsystem or pathway that their identifiers have in BiGG, VMH, KEGG or MetaCyc, so a group may be only a fragment of its pathway.
Gene identifiers with a prefix, such as hvn:EI420_19780, appear to be sequence matches in KEGG and can belong to other species.

reaction | equation | compartment | EC | gene rule | PMID
rxn16084_c: Dienelactone Hydrolase | 2-Chloro-5-methyl-cis-dienelactone + H2O ⇌ 2-Chloro-5-methylmaleylacetate + H+ | cytosol | 3.1.1.45 | hvn:EI420_19780 or llu:AKJ09_01258 | -
rxn16082_c: Dienelactone Hydrolase | 3-Chloro-2-methylmaleylacetate + H+ → 3-Chloro-2-methyldienelactone + H2O | cytosol | 3.1.1.45 | hvn:EI420_19780 or llu:AKJ09_01258 | -
rxn01293_c: Aromatic Alcohol:Nad+ Oxidoreductase | Phenylcarbinol + NAD ⇌ Benzaldehyde + NADH + H+ | cytosol | 1.1.1.90 | eav:EH197_01780 | -

Genes: hvn:EI420_19780, llu:AKJ09_01258, eav:EH197_01780